Path2Models BMID000000142141: Fatty acid degradation
Organism: Klebsiella pneumoniae subsp. pneumoniae 1084
29 reactions and 15 genes.
The model assigns no subsystems; reactions are grouped by the KEGG pathway of their KEGG reaction, so a group may be only a fragment of its pathway. Arrows are two-way because the pipeline did not curate directions.

- H(+) + palmitoyl-CoA + FAD <=> H(+) + FADH2 + (E)-hexadec-2-enoyl-CoA in the intracellular. Palmitoyl-CoA:oxygen 2-oxidoreductase (EC 1.3.3.6, 1.3.8.7, 1.3.8.8, 1.3.8.9, 1.3.99.-, 1.3.99.13, 1.3.99.3), encoded by A79E_4055.
- H2O + (E)-hexadec-2-enoyl-CoA <=> (S)-3-hydroxypalmitoyl-CoA in the intracellular. (S)-3-Hydroxyhexadecanoyl-CoA hydro-lyase (EC 4.2.1.17, 4.2.1.74), encoded by A79E_1378 or A79E_2765 or A79E_4847.
- H(+) + NADH(2-) + 3-oxopalmitoyl-CoA(4-) <=> NAD(+) + (S)-3-hydroxypalmitoyl-CoA in the intracellular. (S)-3-Hydroxyhexadecanoyl-CoA:NAD+ oxidoreductase (EC 1.1.1.211, 1.1.1.35), encoded by A79E_1378 or A79E_4847.
- H(+) + NADH(2-) + acetoacetyl-CoA(4-) <=> (S)-3-hydroxybutanoyl-CoA(4-) + NAD(+) in the intracellular. (S)-3-Hydroxybutanoyl-CoA:NAD+ oxidoreductase (EC 1.1.1.157, 1.1.1.211, 1.1.1.35), encoded by A79E_1378 or A79E_4847 or A79E_1665 or A79E_2196 or A79E_2763.
- H2O + crotonoyl-CoA(4-) <=> (S)-3-hydroxybutanoyl-CoA(4-) in the intracellular. (S)-3-Hydroxybutanoyl-CoA hydro-lyase (EC 4.2.1.-, 4.2.1.116, 4.2.1.17, 4.2.1.55), encoded by A79E_1378 or A79E_2765 or A79E_4847.
- (R)-3-hydroxybutanoyl-CoA(4-) <=> (S)-3-hydroxybutanoyl-CoA(4-) in the intracellular. (S)-3-Hydroxybutanoyl-CoA 3-epimerase (EC 5.1.2.3), encoded by A79E_1378 or A79E_4847.
- H(+) + NADH(2-) + 3-oxohexanoyl-CoA <=> (S)-3-hydroxyhexanoyl-CoA + NAD(+) in the intracellular. (S)-hydroxyhexanoyl-CoA:NAD+ oxidoreductase (EC 1.1.1.211, 1.1.1.35), encoded by A79E_1378 or A79E_4847.
- H2O + trans-hex-2-enoyl-CoA <=> (S)-3-hydroxyhexanoyl-CoA in the intracellular. (S)-Hydroxyhexanoyl-CoA hydro-lyase (EC 4.2.1.-, 4.2.1.17, 4.2.1.74), encoded by A79E_1378 or A79E_2765 or A79E_4847.
- H(+) + NADH(2-) + 3-oxooctanoyl-CoA <=> (S)-3-hydroxyoctanoyl-CoA + NAD(+) in the intracellular. (S)-hydroxyoctanoyl-CoA:NAD+ oxidoreductase (EC 1.1.1.211, 1.1.1.35), encoded by A79E_1378 or A79E_4847.
- H2O + trans-oct-2-enoyl-CoA <=> (S)-3-hydroxyoctanoyl-CoA in the intracellular. (S)-Hydroxyoctanoyl-CoA hydro-lyase (EC 4.2.1.17, 4.2.1.74), encoded by A79E_1378 or A79E_2765 or A79E_4847.
- H(+) + NADH(2-) + 3-oxodecanoyl-CoA <=> (S)-3-hydroxydecanoyl-CoA + NAD(+) in the intracellular. (S)-hydroxydecanoyl-CoA:NAD+ oxidoreductase (EC 1.1.1.211, 1.1.1.35), encoded by A79E_1378 or A79E_4847.
- H2O + trans-dec-2-enoyl-CoA <=> (S)-3-hydroxydecanoyl-CoA in the intracellular. (S)-Hydroxydecanoyl-CoA hydro-lyase (EC 4.2.1.17, 4.2.1.74), encoded by A79E_1378 or A79E_2765 or A79E_4847.
- H(+) + NADH(2-) + 3-oxolauroyl-CoA <=> (S)-3-hydroxylauroyl-CoA + NAD(+) in the intracellular. (S)-3-hydroxydodecanoyl-CoA:NAD+ oxidoreductase (EC 1.1.1.211, 1.1.1.35), encoded by A79E_1378 or A79E_4847.
- H2O + trans-dodec-2-enoyl-CoA(4-) <=> (S)-3-hydroxylauroyl-CoA in the intracellular. (S)-3-Hydroxydodecanoyl-CoA hydro-lyase (EC 4.2.1.17, 4.2.1.74), encoded by A79E_1378 or A79E_2765 or A79E_4847.
- H(+) + NADH(2-) + aldehyde <=> NAD(+) + a primary alcohol in the intracellular. primary_alcohol:NAD+ oxidoreductase (EC 1.1.1.1, 1.1.1.71), encoded by A79E_2038 or A79E_2296.
- H(+) + NADH(2-) + 3-oxotetradecanoyl-CoA <=> (S)-3-hydroxytetradecanoyl-CoA + NAD(+) in the intracellular. (S)-3-Hydroxytetradecanoyl-CoA:NAD+ oxidoreductase (EC 1.1.1.211, 1.1.1.35), encoded by A79E_1378 or A79E_4847.
- H2O + trans-tetradec-2-enoyl-CoA <=> (S)-3-hydroxytetradecanoyl-CoA in the intracellular. (S)-3-Hydroxytetradecanoyl-CoA hydro-lyase (EC 4.2.1.17, 4.2.1.74), encoded by A79E_1378 or A79E_2765 or A79E_4847.
- H2O + aldehyde + NAD(+) <=> 2 H(+) + NADH(2-) + fatty acid anion in the intracellular. Aldehyde:NAD+ oxidoreductase (EC 1.2.1.3, 1.2.1.5), encoded by A79E_1108.
- H(+) + myristoyl-CoA(4-) + FAD <=> H(+) + FADH2 + trans-tetradec-2-enoyl-CoA in the intracellular. Tetradecanoyl-CoA:(acceptor) 2,3-oxidoreductase (EC 1.3.3.6, 1.3.8.7, 1.3.8.8, 1.3.8.9, 1.3.99.-, 1.3.99.13, 1.3.99.3), encoded by A79E_4055.
- H(+) + lauroyl-CoA(4-) + FAD <=> H(+) + FADH2 + trans-dodec-2-enoyl-CoA(4-) in the intracellular. Lauroyl-CoA:(acceptor) 2,3-oxidoreductase (EC 1.3.3.6, 1.3.8.7, 1.3.8.8, 1.3.99.-, 1.3.99.13, 1.3.99.3), encoded by A79E_4055.
- H(+) + FADH2 + trans-dec-2-enoyl-CoA <=> H(+) + decanoyl-CoA + FAD in the intracellular. Decanoyl-CoA:(acceptor) 2,3-oxidoreductase (EC 1.3.3.6, 1.3.8.7, 1.3.8.8, 1.3.99.-, 1.3.99.13, 1.3.99.3), encoded by A79E_4055.
- H(+) + octanoyl-CoA(4-) + FAD <=> H(+) + FADH2 + trans-oct-2-enoyl-CoA in the intracellular. Octanoyl-CoA:oxygen 2-oxidoreductase (EC 1.3.3.6, 1.3.8.7, 1.3.8.8, 1.3.99.-, 1.3.99.13, 1.3.99.3), encoded by A79E_4055.
- H(+) + FADH2 + trans-hex-2-enoyl-CoA <=> H(+) + hexanoyl-CoA + FAD in the intracellular. Hexanoyl-CoA:(acceptor) 2,3-oxidoreductase (EC 1.3.3.6, 1.3.8.1, 1.3.8.7, 1.3.8.8, 1.3.99.-, 1.3.99.13, 1.3.99.2, 1.3.99.3), encoded by A79E_4055.
- H(+) + crotonoyl-CoA(4-) + FADH2 <=> H(+) + butanoyl-CoA + FAD in the intracellular. Butanoyl-CoA:oxygen 2-oxidoreductase (EC 1.3.3.6, 1.3.8.1, 1.3.8.7, 1.3.99.-, 1.3.99.2, 1.3.99.3), encoded by A79E_4055.
- CoA + 3-oxohexanoyl-CoA <=> acetyl-CoA(4-) + butanoyl-CoA in the intracellular. butanoyl-CoA:acetyl-CoA C-butanoyltransferase (EC 2.3.1.155, 2.3.1.16, 2.3.1.9), encoded by A79E_0838 or A79E_2197 or A79E_2528.
- CoA + acetoacetyl-CoA(4-) <=> 2 acetyl-CoA(4-) in the intracellular. Acetyl-CoA:acetyl-CoA C-acetyltransferase (EC 2.3.1.16, 2.3.1.9), encoded by A79E_0838 or A79E_2197 or A79E_2528.
- ATP + oleate + holo-[acyl-carrier protein] <=> diphosphate(3-) + AMP + acyl-[acyl-carrier protein] in the intracellular. Long-chain-fatty-acid:[acyl-carrier-protein] ligase (AMP-forming) (EC 6.2.1.20), encoded by A79E_0862.
- diphosphate(3-) + AMP + palmitoyl-CoA <=> palmitate + CoA + ATP in the intracellular. Palmitate:CoA ligase (AMP-forming) (EC 6.2.1.12, 6.2.1.3), encoded by A79E_1911.
- trans,cis-Lauro-2,6-dienoyl-CoA <=> cis,cis-3,6-Dodecadienoyl-CoA in the intracellular. cis,cis-3,6-Dodecadienoyl-CoA delta3-cis-delta2-trans-isomerase (EC 5.3.3.8), encoded by A79E_1378 or A79E_4847.